m9-EX_glyc_e:5.0-deletion_Ar1_Ar2Context_Model (extrevaro/e-merlin): Reactions with no subsystem
Organism: Escherichia coli str. K-12 substr. MG1655
4 reactions and 9 genes.

1. DsbC:glutathione thiotransferase
   Protein disulfide isomerase II (oxidized) + 2 Reduced glutathione → Protein disulfide isomerase II (reduced) + Oxidized glutathione  (periplasm)
   Genes: dsbC

2. DsbD reductase
   Fused thiol:disulfide interchange protein (oxidized) + Reduced thioredoxin → Fused thiol:disulfide interchange protein (reduced) + Oxidized thioredoxin  (cytosol)
   Genes: (trxC and dsbD) or (trxA and dsbD)

3. DsbG:glutathione thiotransferase
   Periplasmic disulfide isomerase/thiol-disulphide oxidase (oxidized) + 2 Reduced glutathione → Oxidized glutathione + Periplasmic disulfide isomerase/thiol-disulphide oxidase (reduced)  (periplasm)
   Genes: dsbG

4. Glutaredoxin reductase, EC 1.8.4.2
   Glutaredoxin (oxidized) + 2 Reduced glutathione → Glutaredoxin (reduced) + Oxidized glutathione  (cytosol)
   Genes: grxA or grxB or grxD or grxC

Genes: dsbC, trxC, dsbD, trxA, dsbG, grxA, grxB, grxD, grxC